One subsystem of 1496.3081.PATRIC.KEGGprot.bhi (csbl/cdifficile_diet_interactions), a genome-scale metabolic model of an organism or community that the file does not name: 16 reactions and 31 genes.
The model file names no subsystems; reactions are grouped by the subsystem or pathway that their identifiers have in BiGG, VMH, KEGG or MetaCyc, so a group may be only a fragment of its pathway.
The model names genes by KEGG entries, such as salx:SALLE_v1c03860. These are probably homologs, not this organism's own genes.

- Ribose 1-phosphate <-> alpha-D-Ribose 5-phosphate in the cytosol. Phosphoglucomutase (EC 5.4.2.2, 5.4.2.7), encoded by salx:SALLE_v1c03860 or cdf:CD630_15770 or cdc:CD196_1083 or cdf:CD630_27800.
- D-Xylulose5-phosphate + alpha-D-Ribose 5-phosphate <-> Sedoheptulose7-phosphate + Glyceraldehyde3-phosphate in the cytosol. Transketolase (EC 2.2.1.1), encoded by cdf:CD630_23210 or apv:Apar_0129 or cdf:CD630_34600 or cdf:CD630_34590 or cdf:CD630_23220 or rfa:A3L23_04943.
- 2-Keto-3-deoxy-6-phosphogluconate <-> Glyceraldehyde3-phosphate + Pyruvate in the cytosol. 2-Dehydro-3-Deoxy-D-Gluconate-6-Phosphate D-Glyceraldehyde-3-Phosphate-Lyase (EC 4.1.2.-, 4.1.2.14), encoded by cdc:CD196_3441 or str:Sterm_0677.
- D-Xylulose5-phosphate + D-Erythrose4-phosphate <-> Glyceraldehyde3-phosphate + 6-O-phosphonato-beta-D-fructofuranose in the cytosol. D-Fructose 6-phosphate:D-glyceraldehyde-3-phosphate glycolaldehyde transferase (EC 2.2.1.1), encoded by cdf:CD630_23210 or apv:Apar_0129 or cdf:CD630_34600 or cdf:CD630_34590 or cdf:CD630_23220 or rfa:A3L23_04943.
- Glyceraldehyde3-phosphate + Sedoheptulose7-phosphate <-> D-fructose-6-phosphate + D-Erythrose4-phosphate in the cytosol. Transaldolase (EC 2.2.1.2), encoded by pbq:C3V37_00130 or jeh:EJN90_09355 or cdf:CD630_23290.
- deoxyribose-5-phosphate <-> Acetaldehyde + Glyceraldehyde3-phosphate in the cytosol. 2-Deoxy-D-Ribose-5-Phosphate Acetaldehyde-Lyase (D-Glyceraldehyde-3-Phosphate-Forming) (EC 4.1.2.4), encoded by cdf:CD630_15020.
- D-arabino-6-Phospho-hex-3-ulose <-> 6-O-phosphonato-beta-D-fructofuranose in the cytosol. D-Arabino-Hex-3-Ulose-6-Phosphate Isomerase (EC 5.3.1.27), encoded by ast:Asulf_00165 or mfv:Mfer_1158.
- deoxyribose-1-phosphate <-> deoxyribose-5-phosphate in the cytosol. 2-Deoxy-D-ribose 1-phosphate 1,5-phosphomutase (EC 5.4.2.7), encoded by cdc:CD196_1083.
- ADP + H+ + deoxyribose-5-phosphate <-> Thyminose + ATP in the cytosol. Deoxyribokinase (EC 2.7.1.15), encoded by mbj:KQ51_01759 or pvl:AOB99_08105 or cdf:CD630_02990.
- ATP + D-Ribose <-> ADP + H+ + ribose-5-phosphate in the cytosol. Ribokinase (EC 2.7.1.15), encoded by mbj:KQ51_01759 or pvl:AOB99_08105 or cdf:CD630_02990.
- ATP + ribose-5-phosphate <-> AMP + H+ + PRPP in the cytosol. 5-phosphoribose pyrophosphorylase (EC 2.7.6.1), encoded by cdf:CD630_35140.
- ribose-5-phosphate <-> D-Ribulose5-phosphate in the cytosol. 5-phosphoribose isomerase (EC 5.3.1.6), encoded by cdf:CD630_34800 or cdf:CD630_23200 or hor:Hore_17930.
- D-Ribulose5-phosphate <-> D-Xylulose5-phosphate in the cytosol. Erythrose-4-Phosphate Epimerase (EC 5.1.3.1), encoded by ciu:G4D55_19145 or cdf:CD630_23190 or cdf:CD630_25750.
- 6-Phospho-D-gluconate + NADP <-> NADPH + CO2 + D-Ribulose5-phosphate in the cytosol. Phosphogluconate Dehydrogenase (Decarboxylating) (EC 1.1.1.351, 1.1.1.44), encoded by mkr:MKOR_00050.
- Glycerate + ATP <-> ADP + H+ + 2-Phospho-D-glycerate in the cytosol. ATP:(R)-glycerate 2-phosphotransferase (EC 2.7.1.-, 2.7.1.165, 2.7.1.31), encoded by caer:CSV91_07250.
- ATP + 2-keto-3-deoxygluconate <-> 2-Dehydro-3-deoxy-D-galactonate 6-phosphate + ADP + H+ in the cytosol. ATP:2-dehydro-3-deoxy-D-gluconate 6-phosphotransferase (EC 2.7.1.45), encoded by cdc:CD196_3453.

Subsystem: Pentose phosphate pathway